Folate metabolism in Enterococcus faecalis ATCC 10100
Subsystem of AGORA2 Enterococcus faecalis ATCC 10100, a genome-scale metabolic model of Enterococcus faecalis ATCC 10100, version 2.01. It holds 27 reactions and 30 genes.

1. 4-amino-4-deoxychorismate synthase, EC 2.6.1.85
   chorismate + L-glutamine -> 4-amino-4-deoxychorismate + L-glutamate  (cytosol)

2. 4-aminobenzoate synthase, EC 4.1.3.38
   4-amino-4-deoxychorismate -> 4-Aminobenzoate + H+ + Pyruvate  (cytosol)
   Genes: WP_002402062.1

3. dihydropteroate synthase, EC 2.5.1.15
   2-Amino-4-hydroxy-6-hydroxymethyl-7,8-dihydropteridine + 4-Aminobenzoate -> Dihydropteroate + H2O  (cytosol)
   Genes: (WOW_RS17890 or WP_002387594.1) or WP_002365659.1

4. dihydrofolate synthase, EC 6.3.2.12
   ATP + Dihydropteroate + L-glutamate -> ADP + 7,8-Dihydrofolate + H+ + phosphate  (cytosol)
   Genes: 1169312.3.2519_11_19.peg

5. dihydrofolate reductase, EC 1.5.1.3
   7,8-Dihydrofolate + NADP+ <-> Folate + NADPH  (cytosol)
   Genes: WOW_RS11050 or WP_002365665.1 or WP_002355209.1

6. Dihydrofolate Reductase, EC 1.5.1.3
   7,8-Dihydrofolate + H+ + NADPH <-> NADP+ + 5,6,7,8-Tetrahydrofolate  (cytosol)
   Genes: 1169312.3.1510_12.peg or 1169312.3.287_12.peg

7. 5-Formyltetrahydrofolate:L-glutamate N-formiminotransferase
   5-formyltetrahydrofolate(2-) + L-glutamate <-> H+ + N-Formyl-L-glutamate + 5,6,7,8-Tetrahydrofolate  (cytosol)
   Genes: WOW_RS17300 or WP_002365369.1

8. TetrahydrofolateL-glutamate gamma-ligase (ADP-forming), EC 6.3.2.17
   ATP + L-glutamate + 5,6,7,8-Tetrahydrofolate -> ADP + H+ + phosphate + Tetrahydrofolyl-[Glu](2)  (cytosol)
   Genes: 1169312.3.2519_11_19.peg

9. Formate-Tetrahydrofolate Ligase, EC 6.3.2.17
   ATP + Formate + 5,6,7,8-Tetrahydrofolate -> 10-Formyltetrahydrofolate + ADP + phosphate  (cytosol)
   Genes: WP_002357405.1 or WOW_RS11745

10. Folylpolyglutamate Synthetase (10Fthf), EC 6.3.2.17
   10-Formyltetrahydrofolate + ATP + 4 L-glutamate -> 10-formyltetrahydrofolate-[Glu](5) + ADP + 3 H2O + H+ + phosphate  (cytosol)
   Genes: WOW_RS16180 and WOW_RS16180

11. Methenyltetrahydrofolate Cyclohydrolase, EC 3.5.4.9
   H2O + 5,10-Methenyltetrahydrofolate <-> 10-Formyltetrahydrofolate + H+  (cytosol)
   Genes: (WP_002357405.1 or WOW_RS11745) or (WOW_RS08320 and WOW_RS08320)

12. Glutamate formiminotransferase (EC 2.1.2.5) @ Glutamate formyltransferase
   5-Formiminotetrahydrofolate + L-glutamate <-> N-Formimidoyl-L-glutamate + H+ + 5,6,7,8-Tetrahydrofolate  (cytosol)
   Genes: WP_002365369.1 or WOW_RS17300

13. Glycine Cleavage System, EC 2.1.2.10
   Glycine + NAD+ + 5,6,7,8-Tetrahydrofolate -> CO2 + 5,10-Methylenetetrahydrofolate + NADH + Ammonium  (cytosol)
   Genes: WP_002360141.1 or WOW_RS12015

14. methylenetetrahydrofolate reductase NADPH2, EC 1.5.1.20
   5-Methyltetrahydrofolate + NADP+ <-> 2 H+ + 5,10-Methylenetetrahydrofolate + NADPH  (cytosol)

15. Methylenetetrahydrofolate Dehydrogenase (NADP), EC 1.5.1.5
   5,10-Methylenetetrahydrofolate + NADP+ <-> 5,10-Methenyltetrahydrofolate + NADPH  (cytosol)
   Genes: WOW_RS08320 and WOW_RS08320

16. aminomethyltransferase
   5-formyltetrahydrofolate(2-) + H+ <-> H2O + 5,10-Methenyltetrahydrofolate  (cytosol)
   Genes: WP_002360141.1 or WOW_RS12015

17. rxn03005
   N2-Formyl-N1-(5-phospho-D-ribosyl)glycinamide + 2 H+ + 5,6,7,8-Tetrahydrofolate <-> N1-(5-Phospho-D-ribosyl)glycinamide + H2O + 5,10-Methenyltetrahydrofolate  (cytosol)
   Genes: WOW_RS12015 or WP_002360141.1

18. dihydropteroate synthase, EC 2.5.1.15
   2-Amino-4-hydroxy-6-hydroxymethyl-7,8-dihydropteridine diphosphate + 4-Aminobenzoate -> Dihydropteroate + Diphosphate  (cytosol)
   Genes: 1169312.3.2861.peg

19. alkaline phosphatase (Dihydroneopterin), EC 3.1.3.1
   7,8-dihydroneopterin 3-triphosphate(4-) + 3 H2O -> Dihydroneopterin + 2 H+ + 3 phosphate  (cytosol)
   Genes: WP_002371704.1 or WOW_RS16580 or WP_002361977.1

20. dihydroneopterin aldolase, EC 4.1.2.25
   Dihydroneopterin -> 2-Amino-4-hydroxy-6-hydroxymethyl-7,8-dihydropteridine + glycolaldehyde  (cytosol)
   Genes: 1169312.3.2865_7.peg

21. 2-amino-4-hydroxy-6-hydroxymethyldihydropteridine diphosphokinase, EC 2.7.6.3
   2-Amino-4-hydroxy-6-hydroxymethyl-7,8-dihydropteridine + ATP -> 2-Amino-4-hydroxy-6-hydroxymethyl-7,8-dihydropteridine diphosphate + AMP + H+  (cytosol)
   Genes: 1169312.3.2864.peg

22. Meso-diaminopimelate D-dehydrogenase, EC 1.4.1.16
   meso-2,6-Diaminoheptanedioate + H2O + NADP+ <-> H+ + L-2-Amino-6-oxopimelate + NADPH + Ammonium  (cytosol)
   Genes: 1169312.3.1437.peg

23. 5-Formethyltetrahydrofolate Cyclo-Ligase, EC 6.3.3.2
   5-formyltetrahydrofolate(2-) + ATP -> ADP + 5,10-Methenyltetrahydrofolate + phosphate  (cytosol)
   Genes: WOW_RS15755 or WP_002385677.1

24. GTP 7, 8-8, 9-Dihydrolase, EC 3.5.4.16
   GTP + H2O -> Formamidopyrimidine nucleoside triphosphate  (cytosol)
   Genes: WOW_RS17900 or (WOW_RS09575 or WP_002399327.1)

25. Formamidopyrimidine Nucleoside Triphosphate 7, 8-8, 9-Dihydrolase, EC 3.5.4.16
   Formamidopyrimidine nucleoside triphosphate + H2O -> 2,5-Diaminopyrimidine nucleoside triphosphate + Formate + H+  (cytosol)
   Genes: WOW_RS17900 or (WP_002399327.1 or WOW_RS09575)

26. GTP 7, 8-8, 9-Dihydrolase, EC 3.5.4.16
   2,5-Diaminopyrimidine nucleoside triphosphate -> 2,5-Diamino-6-(5-triphosphoryl-3,4-trihydroxy-2-oxopentyl)- amino-4-oxopyrimidine  (cytosol)
   Genes: WOW_RS17900 or (WOW_RS09575 or WP_002399327.1)

27. 2-Amino-4-Hydroxy-6- (Erythro-1, 2, 3-Trihydroxypropyl) Dihydropteridine Triphosphate 7, 8-8, 9-Dihydrolase, EC 3.5.4.16
   7,8-dihydroneopterin 3-triphosphate(4-) + H2O -> 2,5-Diamino-6-(5-triphosphoryl-3,4-trihydroxy-2-oxopentyl)- amino-4-oxopyrimidine  (cytosol)
   Genes: WOW_RS17900 or (WP_002399327.1 or WOW_RS09575)